unknown_taxon_SEED_model (freiburgermsu/CommScores): Inositol phosphate metabolism
Organism: an organism or community that the file does not name
5 reactions and 7 genes.
The model file names no subsystems; reactions are grouped by the subsystem or pathway that their identifiers have in BiGG, VMH, KEGG or MetaCyc, so a group may be only a fragment of its pathway.

- H2O + Inositol 1-phosphate => Phosphate + L-Inositol in the cytosol. 1D myo Inositol 1 phosphate phosphohydrolase (EC 3.1.3.25), encoded by BI_S3_assembly.RAST.CDS.3603 or BI_S3_assembly.RAST.CDS.3603_mRNA.
- ATP + 5-Dehydro-2-deoxy-D-gluconate => ADP + H+ + DKHP in the cytosol. ATP:5-dehydro-2-deoxy-D-gluconate 6-phosphotransferase (EC 2.7.1.92), encoded by BI_S3_assembly.RAST.CDS.3645.
- 5-Deoxy glucuronic acid <=> DKH in the cytosol. 5 Deoxy glucuranate isomerase (EC 5.3.1.-), encoded by (BI_S3_assembly.RAST.CDS.3647 or BI_S3_assembly.RAST.CDS.3647_mRNA) or BI_S3_assembly.RAST.CDS.3647.
- H2O + Inositol 4-phosphate => Phosphate + L-Inositol in the cytosol. 1D myo Inositol 4 phosphate phosphohydrolase (EC 3.1.3.25), encoded by BI_S3_assembly.RAST.CDS.3603 or BI_S3_assembly.RAST.CDS.3603_mRNA.
- 2-Inosose => H2O + DKDI in the cytosol. 2,4,6/3,5-Pentahydroxycyclohexanone hydro-lyase (EC 4.2.1.44), encoded by BI_S3_assembly.RAST.CDS.3646 or BI_S3_assembly.RAST.CDS.3646_mRNA.